# Fatty acid degradation - Lactococcus lactis subsp. lactis IO-1
KEGG pathway lls00071
Organism: Lactococcus lactis subsp. lactis IO-1 (Prokaryotes > Bacteria > Bacilli > Lactococcus)
Genes are placed on KEGG's reference pathway by orthology. The organism may not use every step.
Class: Metabolism > Lipid metabolism

Reactions:
3-Oxohexanoyl-CoA <=> Butanoyl-CoA + Acetyl-CoA. Acetyl-CoA + Butanoyl-CoA <=> CoA + 3-Oxohexanoyl-CoA (R01177, EC 2.3.1.9). Catalysed by acetyl-CoA C-acetyltransferase: fadA (lilo_1766), thiL (lilo_1495).
Acetoacetyl-CoA <=> Acetyl-CoA. 2 Acetyl-CoA <=> CoA + Acetoacetyl-CoA (R00238, EC 2.3.1.9). Catalysed by acetyl-CoA C-acetyltransferase: fadA, thiL.
Primary alcohol <=> Aldehyde. Primary alcohol + NAD+ <=> Aldehyde + NADH + H+ (R00623, EC 1.1.1.1). Catalysed by acetaldehyde dehydrogenase / alcohol dehydrogenase: adhE (lilo_2129); alcohol dehydrogenase, propanol-preferring: adhA (lilo_1790).
